585528.11 (emmamglass/bacterialvaginosis_interactions): Sphingolipid metabolism
Organism: Gardnerella vaginalis ATCC 14018 = JCM 11026
6 reactions and 6 genes.
The model file names no subsystems; reactions are grouped by the subsystem or pathway that their identifiers have in BiGG, VMH, KEGG or MetaCyc, so a group may be only a fragment of its pathway.
The model names genes by KEGG entries, such as lrs:PX52LOC_03356. These are probably homologs, not this organism's own genes.

1. R06099 (rxn15402_c), EC 3.2.1.23
   LacCer + H2O <=> alpha-D-Galactose + Glucocerebroside  (cytosol)
   Genes: lrs:PX52LOC_03356 or gvg:HMPREF0421_20100 or alus:STSP2_02529 or bbp:BBPR_0482

2. Sulfatide sulfohydrolase (rxn06798_c), EC 3.1.6.1, 3.1.6.8
   Sulfatide + H2O <=> Cerebroside + Sulfate + H+  (cytosol)
   Genes: vir:X953_15095

3. Acylneuraminyl hydrolase (rxn15443_c), EC 3.2.1.18
   5-acetamido-3,5-dideoxy-D-glycero-beta-D-galacto-non-2-ulopyranosonate + Cerebroside <=> GM4 + H2O  (cytosol)
   Genes: gvg:HMPREF0421_20186

4. Palmitoyl-CoA:L-serine C-palmitoyltransferase (decarboxylating) (rxn00948_c), EC 2.3.1.50
   L-Serine + H+ + Palmitoyl-CoA <=> 3-Dehydrosphinganine + CoA + CO2  (cytosol)

5. Sphinganine:NADP+ 3-oxidoreductase (rxn02134_c), EC 1.1.1.102
   NADP + Sphinganine <=> NADPH + H+ + 3-Dehydrosphinganine  (cytosol)

6. ATP:sphinganine 1-phosphotransferase (rxn02133_c), EC 2.7.1.91
   Sphinganine + ATP <=> ADP + H+ + Sphinganine 1-phosphate  (cytosol)